panAcinetobacter_radioresistens (opencobra/cobratoolbox): Vitamin B12 metabolism
Organism: an organism or community that the file does not name
13 reactions and 8 genes.

reaction | equation | compartment | EC | gene rule | PMID
CBIAT: Cobinamide adenyltransferase | ATP + Cobinamide + H+ <=> Adenosyl cobinamide + triphosphate(5-) | cytosol | 2.5.1.17 | g.31202.CDS.2245 | -
ADOCBIK: Adenosyl cobinamide kinase | Adenosyl cobinamide + ATP => Adenosyl cobinamide phosphate + ADP + H+ | cytosol | 2.7.1.156 | g.31202.CDS.48 | -
ACBIPGT: Adenosyl cobinamide phosphate guanyltransferase | Adenosyl cobinamide phosphate + GTP + H+ => Adenosine-GDP-cobinamide + Diphosphate | cytosol | 2.7.7.62 | 1217674.3.peg.86 | -
ADOCBLS: Adenosylcobalamin 5-phosphate synthase | Adenosine-GDP-cobinamide + N1-(alpha-D-ribosyl)-5,6-dimethylbenzimidazole => Adenosylcobalamin + GMP + H+ | cytosol | 2.7.8.26 | 1217674.3.peg.89 | -
ADOCBIK2: Adenosyl cobinamide kinase (GTP) | Adenosyl cobinamide + GTP => Adenosyl cobinamide phosphate + GDP + H+ | cytosol | - | g.31202.CDS.48 | -
CPC8MM: precorrin-8X methylmutase | cobalt-precorrin 8 <=> Cobyrinate | cytosol | 5.4.99.60 | g.31202.CDS.2153 | -
CYRDAR: cob(II)yrinic acid a,c-diamide reductase | 2 Cob(II)yrinate a,c diamide + NADH => 2 Cob(I)yrinate a,c diamide + H+ + NAD+ | cytosol | - | 1217674.3.peg.2042 | -
CYRDAAT: cob(I)yrinic acid a,c-diamide adenosyltransferase | ATP + Cob(I)yrinate a,c diamide + H+ => Adenosyl cobyrinate diamide + triphosphate(5-) | cytosol | 2.5.1.17 | 1217674.3.peg.2042 | -
PC8XM: precorrin-8X methylmutase | H+ + Precorrin 8 => Hydrogenobyrinate | cytosol | 5.4.99.61 | g.31202.CDS.2153 | -
RZ5PP: alpha-ribazole 5-phosphate phosphatase | N1-(5-Phospho-alpha-D-ribosyl)-5,6-dimethylbenzimidazole + H2O => phosphate + N1-(alpha-D-ribosyl)-5,6-dimethylbenzimidazole | cytosol | 3.1.3.73 | g.31202.CDS.324 | -
SHCHF: sirohydrochlorin ferrochelatase | Fe2+ + sirohydrochlorin => 3 H+ + Siroheme | cytosol | 4.99.1.4 | g.31202.CDS.313 | -
UPP3MT3: S adenosyl L methionine uroporphyrinogen III C methyltransferase | S-Adenosyl-L-methionine + Uroporphyrinogen III <=> S-Adenosyl-L-homocysteine + H+ + Precorrin 1 | cytosol | - | g.31202.CDS.313 | -
P1CM: S adenosyl L methionine precorrin 1 C methyltransferase | S-Adenosyl-L-methionine + Precorrin 1 <=> S-Adenosyl-L-homocysteine + dihydrosirohydrochlorin | cytosol | - | g.31202.CDS.313 | -

Genes: 1217674.3.peg.86, g.31202.CDS.48, 1217674.3.peg.89, g.31202.CDS.2245, g.31202.CDS.2153, 1217674.3.peg.2042, g.31202.CDS.313, g.31202.CDS.324